Purine and Pyrimidine Biosynthesis in an organism or community that the file does not name
Subsystem of 397_or_mb1_mdr_rdr_dp_mb2_lib_bz_fix (JorgeAEP/JorgeEspejel_MasterThesis), a genome-scale metabolic model of an organism or community that the file does not name. It holds 23 reactions and 32 genes.
The model file names no subsystems; reactions are grouped by the subsystem or pathway that their identifiers have in BiGG, VMH, KEGG or MetaCyc, so a group may be only a fragment of its pathway.

1. Adenylosuccinate synthase, EC 6.3.4.4
   L-Aspartate + GTP + IMP => N6-(1,2-Dicarboxyethyl)-AMP + GDP + 2 H+ + Phosphate  (cytosol)
   Genes: NHOLFE_00174

2. Adenylsuccinate lyase, EC 4.3.2.2
   N6-(1,2-Dicarboxyethyl)-AMP <=> AMP + Fumarate  (cytosol)
   Genes: NHOLFE_03112

3. Adenylosuccinate lyase, EC 4.3.2.2
   (S)-2-[5-Amino-1-(5-phospho-D-ribosyl)imidazole-4-carboxamido]succinate <=> 5-Amino-1-(5-Phospho-D-ribosyl)imidazole-4-carboxamide + Fumarate  (cytosol)
   Genes: NHOLFE_03112

4. Phosphoribosylaminoimidazolecarboxamide formyltransferase, EC 2.1.2.3
   10-Formyltetrahydrofolate + 5-Amino-1-(5-Phospho-D-ribosyl)imidazole-4-carboxamide <=> 5-Formamido-1-(5-phospho-D-ribosyl)imidazole-4-carboxamide + 5,6,7,8-Tetrahydrofolate  (cytosol)
   Genes: NHOLFE_00085

5. IMP cyclohydrolase, EC 2.1.2.3, 3.5.4.10
   H2O + IMP <=> 5-Formamido-1-(5-phospho-D-ribosyl)imidazole-4-carboxamide  (cytosol)
   Genes: NHOLFE_00085

6. Phosphoribosylglycinamide formyltransferase, EC 2.1.2.2
   10-Formyltetrahydrofolate + N1-(5-Phospho-D-ribosyl)glycinamide <=> N2-Formyl-N1-(5-phospho-D-ribosyl)glycinamide + H+ + 5,6,7,8-Tetrahydrofolate  (cytosol)
   Genes: NHOLFE_02432 or NHOLFE_05291

7. Phosphoribosylformylglycinamidine synthase, EC 6.3.5.3
   ATP + N2-Formyl-N1-(5-phospho-D-ribosyl)glycinamide + L-Glutamine + H2O => ADP + 2-(Formamido)-N1-(5-phospho-D-ribosyl)acetamidine + L-Glutamate + 2 H+ + Phosphate  (cytosol)
   Genes: NHOLFE_05908

8. Phosphoribosylaminoimidazole synthase, EC 6.3.3.1
   ATP + 2-(Formamido)-N1-(5-phospho-D-ribosyl)acetamidine => ADP + 5-amino-1-(5-phospho-D-ribosyl)imidazole + H+ + Phosphate  (cytosol)
   Genes: NHOLFE_02433

9. Phosphoribosylaminoimidazole carboxylase, EC 6.3.4.18
   5-amino-1-(5-phospho-D-ribosyl)imidazole + ATP + Bicarbonate => 5-phosphoribosyl-5-carboxyaminoimidazole + ADP + H+ + Phosphate  (cytosol)
   Genes: NHOLFE_00870

10. Phosphoribosylaminoimidazole carboxylase (mutase rxn), EC 5.4.99.18
   5-amino-1-(5-phospho-D-ribosyl)imidazole-4-carboxylate <=> 5-phosphoribosyl-5-carboxyaminoimidazole  (cytosol)
   Genes: NHOLFE_00869

11. Fumarate dependent DHORD, EC 1.3.98.1
   (S)-Dihydroorotate + Fumarate => Orotate + Succinate  (cytosol)
   Genes: NHOLFE_05095

12. Orotate phosphoribosyltransferase, EC 2.4.2.10
   Orotate + 5-Phospho-alpha-D-ribose 1-diphosphate => Orotidine 5'-phosphate + Diphosphate  (cytosol)
   Genes: NHOLFE_00939

13. Orotidine-5'-phosphate decarboxylase, EC 4.1.1.23
   H+ + Orotidine 5'-phosphate => CO2 + UMP  (cytosol)
   Genes: NHOLFE_05238

14. Aspartate carbamoyltransferase, EC 2.1.3.2
   L-Aspartate + Carbamoyl phosphate => N-Carbamoyl-L-aspartate + H+ + Phosphate  (cytosol)
   Genes: NHOLFE_01162 and NHOLFE_01163

15. Dihydroorotase, EC 3.5.2.3
   (S)-Dihydroorotate + H2O <=> N-Carbamoyl-L-aspartate + H+  (cytosol)
   Genes: NHOLFE_00822 or NHOLFE_02093

16. CTP synthase (glutamine), EC 6.3.4.2
   ATP + L-Glutamine + H2O + UTP => ADP + CTP + L-Glutamate + 2 H+ + Phosphate  (cytosol)
   Genes: NHOLFE_02337 or NHOLFE_05790

17. Dihydoorotic acid dehydrogenase (quinone8)
   (S)-Dihydroorotate + Ubiquinone-8 => Orotate + Ubiquinol-8  (cytosol)
   Genes: NHOLFE_05095

18. GAR transformylase-T, EC 2.1.2.-
   ATP + Formate + N1-(5-Phospho-D-ribosyl)glycinamide => ADP + N2-Formyl-N1-(5-phospho-D-ribosyl)glycinamide + H+ + Phosphate  (cytosol)
   Genes: NHOLFE_04066 or NHOLFE_05895

19. Glutamine phosphoribosyldiphosphate amidotransferase, EC 2.4.2.14
   L-Glutamine + H2O + 5-Phospho-alpha-D-ribose 1-diphosphate => L-Glutamate + Diphosphate + 5-Phospho-beta-D-ribosylamine  (cytosol)
   Genes: NHOLFE_04927 or NHOLFE_05501

20. IMP dehydrogenase, EC 1.1.1.205
   H2O + IMP + NAD+ => H+ + NADH + Xanthosine 5'-phosphate  (cytosol)
   Genes: NHOLFE_00960 or NHOLFE_01286 or NHOLFE_02009 or NHOLFE_04735

21. GMP synthase, EC 6.3.5.2
   ATP + L-Glutamine + H2O + Xanthosine 5'-phosphate => AMP + L-Glutamate + GMP + 2 H+ + Diphosphate  (cytosol)
   Genes: NHOLFE_02010

22. Phosphoribosylaminoimidazolesuccinocarboxamide synthase, EC 6.3.2.6
   5-amino-1-(5-phospho-D-ribosyl)imidazole-4-carboxylate + L-Aspartate + ATP => (S)-2-[5-Amino-1-(5-phospho-D-ribosyl)imidazole-4-carboxamido]succinate + ADP + H+ + Phosphate  (cytosol)

23. YUMP synthetase
   Alpha-D-Ribose 5-phosphate + Uracil <=> H2O + Pseudouridine 5 phosphate  (cytosol)
   Genes: (NHOLFE_04933 and NHOLFE_06132) or (NHOLFE_05198 and NHOLFE_05405 and NHOLFE_05569)